Mitochondrial beta oxidation (uneven) in an organism or community that the file does not name
Subsystem of newOryzae (nachonase/corOryzae), a genome-scale metabolic model of an organism or community that the file does not name. It holds 28 reactions and 16 genes.

1. acyl-CoA dehydrogenase (r0931), EC 1.3.99.3
   fad + heptadecanoyl-coa → fadh2 + trans-heptadec-2-enoyl-coa  (mitochondria)
   Genes: OAory_01009460 or OAory_01009670 or OAory_01028480 or OAory_01044870 or OAory_01085050
   Note: Included by getModelFromHomology

2. enoyl-CoA hydratase (r0932), EC 4.2.1.17
   h2o + trans-heptadec-2-enoyl-coa ⇌ 3-hydroxyheptadecanoyl-coa  (mitochondria)
   Genes: OAory_01009470 or OAory_01091820 or OAory_01092110
   Note: Included by getModelFromHomology

3. 3-hydroxyacyl-CoA dehydrogenase (r0933), EC 1.1.1.35
   3-hydroxyheptadecanoyl-coa + nad(+) → 3-oxoheptadecanoyl-coa + nadh  (mitochondria)
   Genes: OAory_01022230 or OAory_01034680 or OAory_01052570 or OAory_01109370
   Note: Included by getModelFromHomology

4. 3-ketoacyl-CoA thiolase (r0934), EC 2.3.1.16
   3-oxoheptadecanoyl-coa + CoA → acetyl-coa + pentadecanoyl-coa  (mitochondria)
   Genes: OAory_01013060 or OAory_01033860 or OAory_01057120 or OAory_01078840
   Note: Included by getModelFromHomology

5. acyl-CoA dehydrogenase (r0935), EC 1.3.99.3
   fad + pentadecanoyl-coa → fadh2 + trans-pentadec-2-enoyl-coa  (mitochondria)
   Genes: OAory_01009460 or OAory_01009670 or OAory_01028480 or OAory_01044870 or OAory_01085050
   Note: Included by getModelFromHomology

6. enoyl-CoA hydratase (r0936), EC 4.2.1.17
   h2o + trans-pentadec-2-enoyl-coa ⇌ 3-hydroxypentadecanoyl-coa  (mitochondria)
   Genes: OAory_01009470 or OAory_01091820 or OAory_01092110
   Note: Included by getModelFromHomology

7. 3-hydroxyacyl-CoA dehydrogenase (r0937), EC 1.1.1.35
   3-hydroxypentadecanoyl-coa + nad(+) → 3-oxopentadecanoyl-coa + nadh  (mitochondria)
   Genes: OAory_01022230 or OAory_01034680 or OAory_01052570 or OAory_01109370
   Note: Included by getModelFromHomology

8. 3-ketoacyl-CoA thiolase (r0938), EC 2.3.1.16
   3-oxopentadecanoyl-coa + CoA → acetyl-coa + tridecanoyl-coa  (mitochondria)
   Genes: OAory_01013060 or OAory_01033860 or OAory_01057120 or OAory_01078840
   Note: Included by getModelFromHomology

9. acyl-CoA dehydrogenase (r0939), EC 1.3.99.3
   fad + tridecanoyl-coa → fadh2 + trans-tridec-2-enoyl-coa  (mitochondria)
   Genes: OAory_01009460 or OAory_01009670 or OAory_01028480 or OAory_01044870 or OAory_01085050
   Note: Included by getModelFromHomology

10. enoyl-CoA hydratase (r0940), EC 4.2.1.17
   h2o + trans-tridec-2-enoyl-coa ⇌ 3-hydroxytridecanoyl-coa  (mitochondria)
   Genes: OAory_01009470 or OAory_01091820 or OAory_01092110
   Note: Included by getModelFromHomology

11. 3-hydroxyacyl-CoA dehydrogenase (r0941), EC 1.1.1.35
   3-hydroxytridecanoyl-coa + nad(+) → 3-oxotridecanoyl-coa + nadh  (mitochondria)
   Genes: OAory_01022230 or OAory_01034680 or OAory_01052570 or OAory_01109370
   Note: Included by getModelFromHomology

12. 3-ketoacyl-CoA thiolase (r0942), EC 2.3.1.16
   3-oxotridecanoyl-coa + CoA → acetyl-coa + undecanoyl-coa  (mitochondria)
   Genes: OAory_01013060 or OAory_01033860 or OAory_01057120 or OAory_01078840
   Note: Included by getModelFromHomology

13. acyl-CoA dehydrogenase (r0943), EC 1.3.99.3
   fad + undecanoyl-coa → fadh2 + trans-undec-2-enoyl-coa  (mitochondria)
   Genes: OAory_01009460 or OAory_01009670 or OAory_01028480 or OAory_01044870 or OAory_01085050
   Note: Included by getModelFromHomology

14. enoyl-CoA hydratase (r0944), EC 4.2.1.17
   h2o + trans-undec-2-enoyl-coa ⇌ 3-hydroxyundecanoyl-coa  (mitochondria)
   Genes: OAory_01009470 or OAory_01091820 or OAory_01092110
   Note: Included by getModelFromHomology

15. 3-hydroxyacyl-CoA dehydrogenase (r0945), EC 1.1.1.35
   3-hydroxyundecanoyl-coa + nad(+) → 3-oxoundecanoyl-coa + nadh  (mitochondria)
   Genes: OAory_01022230 or OAory_01034680 or OAory_01052570 or OAory_01109370
   Note: Included by getModelFromHomology

16. 3-ketoacyl-CoA thiolase (r0946), EC 2.3.1.16
   3-oxoundecanoyl-coa + CoA → acetyl-coa + nonanoyl-coa  (mitochondria)
   Genes: OAory_01013060 or OAory_01033860 or OAory_01057120 or OAory_01078840
   Note: Included by getModelFromHomology

17. acyl-CoA dehydrogenase (r0947), EC 1.3.99.3
   fad + nonanoyl-coa → fadh2 + trans-non-2-enoyl-coa  (mitochondria)
   Genes: OAory_01009460 or OAory_01009670 or OAory_01028480 or OAory_01044870 or OAory_01085050
   Note: Included by getModelFromHomology

18. enoyl-CoA hydratase (r0948), EC 4.2.1.17
   h2o + trans-non-2-enoyl-coa ⇌ 3-hydroxynonanoyl-coa  (mitochondria)
   Genes: OAory_01009470 or OAory_01091820 or OAory_01092110
   Note: Included by getModelFromHomology

19. 3-hydroxyacyl-CoA dehydrogenase (r0949), EC 1.1.1.35
   3-hydroxynonanoyl-coa + nad(+) → 3-oxononanoyl-coa + nadh  (mitochondria)
   Genes: OAory_01022230 or OAory_01034680 or OAory_01052570 or OAory_01109370
   Note: Included by getModelFromHomology

20. 3-ketoacyl-CoA thiolase (r0950), EC 2.3.1.16
   3-oxononanoyl-coa + CoA → acetyl-coa + heptanoyl-coa  (mitochondria)
   Genes: OAory_01013060 or OAory_01033860 or OAory_01057120 or OAory_01078840
   Note: Included by getModelFromHomology

21. acyl-CoA dehydrogenase (r0951), EC 1.3.99.3
   fad + heptanoyl-coa → fadh2 + trans-hept-2-enoyl-coa  (mitochondria)
   Genes: OAory_01009460 or OAory_01009670 or OAory_01028480 or OAory_01044870 or OAory_01085050
   Note: Included by getModelFromHomology

22. enoyl-CoA hydratase (r0952), EC 4.2.1.17
   h2o + trans-hept-2-enoyl-coa ⇌ 3-hydroxyheptanoyl-coa  (mitochondria)
   Genes: OAory_01009470 or OAory_01091820 or OAory_01092110
   Note: Included by getModelFromHomology

23. 3-hydroxyacyl-CoA dehydrogenase (r0953), EC 1.1.1.35
   3-hydroxyheptanoyl-coa + nad(+) → 3-oxoheptanoyl-coa + nadh  (mitochondria)
   Genes: OAory_01022230 or OAory_01034680 or OAory_01052570 or OAory_01109370
   Note: Included by getModelFromHomology

24. 3-ketoacyl-CoA thiolase (r0954), EC 2.3.1.16
   3-oxoheptanoyl-coa + CoA → acetyl-coa + pentanoyl-coa  (mitochondria)
   Genes: OAory_01013060 or OAory_01033860 or OAory_01057120 or OAory_01078840
   Note: Included by getModelFromHomology

25. acyl-CoA dehydrogenase (r0955), EC 1.3.99.3
   fad + pentanoyl-coa → fadh2 + trans-pent-2-enoyl-coa  (mitochondria)
   Genes: OAory_01009460 or OAory_01009670 or OAory_01028480 or OAory_01044870 or OAory_01085050
   Note: Included by getModelFromHomology

26. enoyl-CoA hydratase (r0956), EC 4.2.1.17
   h2o + trans-pent-2-enoyl-coa ⇌ 3-hydroxypentanoyl-coa  (mitochondria)
   Genes: OAory_01009470 or OAory_01091820 or OAory_01092110
   Note: Included by getModelFromHomology

27. 3-hydroxyacyl-CoA dehydrogenase (r0957), EC 1.1.1.35
   3-hydroxypentanoyl-coa + nad(+) → 3-oxopentanoyl-coa + nadh  (mitochondria)
   Genes: OAory_01022230 or OAory_01034680 or OAory_01052570 or OAory_01109370
   Note: Included by getModelFromHomology

28. 3-ketoacyl-CoA thiolase (r0958), EC 2.3.1.16
   3-oxopentanoyl-coa + CoA → acetyl-coa + propionyl-coa  (mitochondria)
   Genes: OAory_01013060 or OAory_01033860 or OAory_01057120 or OAory_01078840
   Note: Included by getModelFromHomology